AGORA2 Staphylococcus epidermidis VCU126: ROS detoxification
Organism: Staphylococcus epidermidis VCU126
3 reactions and 7 genes.

1. Superoxide Dismutase, EC 1.15.1.1
   2 H+ + 2 superoxide → Hydrogen peroxide + O2  (cytosol)
   Genes: SEVCU126_RS07380 or SEVCU126_RS07380

2. hydrogen peroxide reductase (thioredoxin), EC 1.11.1.7
   Hydrogen peroxide + Reduced thioredoxin → 2 H2O + Oxidized thioredoxin  (cytosol)
   Genes: SEVCU126_RS06350 or SEVCU126_RS01870 or SEVCU126_RS05385 or SEVCU126_RS06330

3. Hydrogen-Peroxide:Hydrogen-Peroxide Oxidoreductase Ec:1.11.1.6
   2 Hydrogen peroxide → 2 H2O + O2  (cytosol)
   Genes: (EQW00_RS07585 [WP_001831169.1] or SEVCU126_RS09455) or (SEVCU126_RS09455 or EQW00_RS07585 [WP_001831169.1])